Vitamin B6 metabolism in Aggregatibacter aphrophilus W10433
Subsystem of AGORA2 Aggregatibacter aphrophilus W10433, a genome-scale metabolic model of Aggregatibacter aphrophilus W10433, version 2.01. It holds 10 reactions and 5 genes.

reaction | equation | compartment | EC | gene rule | PMID
Erythrose 4-phosphate dehydrogenase | D-Erythrose 4-phosphate + H2O + NAD+ ⇌ 4-Phospho-D-erythronate + 2 H+ + NADH | cytosol | 1.2.1.72 | Aggregatibacter_aphrophilus_W10433__.RAST.CDS.2228 | -
Pyridoxine biosynthesis glutamine amidotransferase | Glyceraldehyde 3-phosphate + L-glutamine + D-ribulose 5-phosphate(2-) → L-glutamate + 3 H2O + H+ + phosphate + Pyridoxal 5-phosphate | cytosol | 2.4.2.- | - | -
O-Phospho-4-hydroxy-L-threonine:2-oxoglutarate aminotransferase | L-glutamate + 2-Oxo-3-hydroxy-4-phosphobutanoate ⇌ 2-Oxoglutarate + O-Phospho-4-hydroxy-L-threonine | cytosol | 2.6.1.52 | Aggregatibacter_aphrophilus_W10433__.RAST.CDS.2080 | -
4-Hydroxy-L-threonine synthase | H2O + O-Phospho-4-hydroxy-L-threonine → 4-Hydroxy-L-threonine + phosphate | cytosol | 4.2.3.1 | Aggregatibacter_aphrophilus_W10433__.RAST.CDS.1052 | -
Pyridoxamine Kinase | ATP + Pyridoxamine → ADP + H+ + Pyridoxamine 5-phosphate | cytosol | 2.7.1.35 | Aggregatibacter_aphrophilus_W10433__.RAST.CDS.1387 | -
Pyridoxamine 5-Phosphate Oxidase | H2O + O2 + Pyridoxamine 5-phosphate → Hydrogen peroxide + Ammonium + Pyridoxal 5-phosphate | cytosol | 1.4.3.5 | Aggregatibacter_aphrophilus_W10433__.RAST.CDS.227 | -
Pyridoxal Kinase | ATP + Pyridoxal → ADP + H+ + Pyridoxal 5-phosphate | cytosol | 2.7.1.35 | Aggregatibacter_aphrophilus_W10433__.RAST.CDS.1387 | -
Pyridoxine Kinase | ATP + Pyridoxine → ADP + H+ + Pyridoxine 5-phosphate | cytosol | 2.7.1.35 | Aggregatibacter_aphrophilus_W10433__.RAST.CDS.1387 | -
Pyridoxine 5-Phosphate Oxidase | O2 + Pyridoxine 5-phosphate → Hydrogen peroxide + Pyridoxal 5-phosphate | cytosol | 1.4.3.5 | Aggregatibacter_aphrophilus_W10433__.RAST.CDS.227 | -
pyridoxine 5-phosphate oxidase (anaerboic | NAD+ + Pyridoxine 5-phosphate → H+ + NADH + Pyridoxal 5-phosphate | cytosol | 1.4.3.5 | - | -